Lactobacillus paracasei N1115 (Tjmoutinho/Lactobacillus): Purine metabolism
Organism: Lacticaseibacillus paracasei N1115
52 reactions and 39 genes.
The model file names no subsystems; reactions are grouped by the subsystem or pathway that their identifiers have in BiGG, VMH, KEGG or MetaCyc, so a group may be only a fragment of its pathway.

1. ATP phosphohydrolase (protein-secreting), EC 3.6.1.15, 3.6.1.3, 3.6.1.5
   H2O + ATP → ADP + Phosphate + H+  (cytosol)
   Genes: 1446494_._3_._peg_._2555 or 1446494_._3_._peg_._774

2. guanosine-3',5'-bis(diphosphate) 3'-diphosphohydrolase, EC 3.1.7.2
   H2O + Guanosine 3',5'-bis(diphosphate) → PPi + GDP  (cytosol)
   Genes: 1446494_._3_._peg_._1233

3. ATP:AMP phosphotransferase, EC 2.7.4.3
   ATP + AMP + H+ ⇌ 2 ADP  (cytosol)
   Genes: 1446494_._3_._peg_._2417

4. 2'-Deoxyguanosine 5'-triphosphate:oxydized-thioredoxin 2'-oxidoreductase, EC 1.17.4.2
   GTP + trdrd → H2O + dGTP + trdox  (cytosol)
   Genes: 1446494_._3_._peg_._2936

5. ATP:dGDP phosphotransferase, EC 2.7.4.6
   ATP + dGDP ⇌ ADP + dGTP  (cytosol)
   Genes: 1446494_._3_._peg_._2059

6. ATP:deoxyguanosine 5'-phosphotransferase, EC 2.7.1.113
   ATP + Deoxyguanosine ⇌ ADP + H+ + dGMP  (cytosol)
   Genes: (1446494_._3_._peg_._1573 and 1446494_._3_._peg_._1573) or 1446494_._3_._peg_._1573

7. ATP:(d)GMP phosphotransferase, EC 2.7.4.12, 2.7.4.8
   ATP + H+ + dGMP ⇌ ADP + dGDP  (cytosol)
   Genes: 1446494_._3_._peg_._1138 or 1446494_._3_._peg_._1138

8. 5-phosphoribosylamine:diphosphate phospho-alpha-D-ribosyltransferase (glutamate-amidating), EC 2.4.2.14
   H2O + L-Glutamine + PRPP → PPi + L-Glutamate + H+ + 5-Phosphoribosylamine  (cytosol)
   Genes: 1446494_._3_._peg_._1017 or 1446494_._3_._peg_._2874

9. 5-Phospho-D-ribosylamine:glycine ligase (ADP-forming), EC 6.3.4.13
   ATP + Glycine + 5-Phosphoribosylamine → ADP + Phosphate + H+ + GAR  (cytosol)
   Genes: 1446494_._3_._peg_._1021

10. 10-Formyltetrahydrofolate:5'-phosphoribosylglycinamide formyltransferase, EC 2.1.2.2
   10-Formyltetrahydrofolate + GAR ⇌ H+ + Tetrahydrofolate + N-Formyl-GAR  (cytosol)
   Genes: 1446494_._3_._peg_._1019 or 1446494_._3_._peg_._1019

11. 10-Formyltetrahydrofolate:5'-phosphoribosyl-5-amino-4-imidazolecarboxamide formyltransferase, EC 2.1.2.3
   10-Formyltetrahydrofolate + AICAR ⇌ Tetrahydrofolate + FAICAR  (cytosol)
   Genes: 1446494_._3_._peg_._1020 and 1446494_._3_._peg_._1020

12. IMP 1,2-hydrolase (decyclizing), EC 2.1.2.3, 3.5.4.10
   H2O + IMP ⇌ FAICAR  (cytosol)
   Genes: 1446494_._3_._peg_._1020 and 1446494_._3_._peg_._1020

13. 5'-Phosphoribosylformylglycinamide:L-glutamine amido-ligase (ADP-forming), EC 6.3.5.3
   H2O + ATP + L-Glutamine + N-Formyl-GAR → ADP + Phosphate + L-Glutamate + H+ + 5'-Phosphoribosylformylglycinamidine  (cytosol)
   Genes: 1446494_._3_._peg_._1014 and 1446494_._3_._peg_._1015 and 1446494_._3_._peg_._1016

14. 2-(Formamido)-N1-(5-phosphoribosyl)acetamidine cyclo-ligase (ADP-forming), EC 6.3.3.1
   ATP + 5'-Phosphoribosylformylglycinamidine ⇌ ADP + Phosphate + H+ + AIR  (cytosol)
   Genes: 1446494_._3_._peg_._1018 or 1446494_._3_._peg_._1018

15. ATP:GDP phosphotransferase, EC 2.7.4.6
   ATP + GDP ⇌ ADP + GTP  (cytosol)
   Genes: 1446494_._3_._peg_._2059

16. guanosine:phosphate alpha-D-ribosyltransferase, EC 2.4.2.1, 2.4.2.15
   Phosphate + Guanosine ⇌ Guanine + Ribose 1-phosphate  (cytosol)
   Genes: 1446494_._3_._peg_._132

17. GMP:diphosphate 5-phospho-alpha-D-ribosyltransferase, EC 2.4.2.22, 2.4.2.7, 2.4.2.8
   PRPP + Guanine → PPi + H+ + GMP  (cytosol)
   Genes: 1446494_._3_._peg_._2469

18. inosine-5'-phosphate:NADP+ oxidoreductase (aminating), EC 1.6.6.8, 1.7.1.7
   NADPH + 2 H+ + GMP → NADP + NH3 + IMP  (cytosol)
   Genes: 1446494_._3_._peg_._1884

19. IMP:L-aspartate ligase (GDP-forming), EC 6.3.4.4
   GTP + L-Aspartate + IMP → Phosphate + GDP + 2 H+ + Adenylosuccinate  (cytosol)
   Genes: 1446494_._3_._peg_._2924

20. N6-(1,2-dicarboxyethyl)AMP AMP-lyase (fumarate-forming), EC 4.3.2.2
   Adenylosuccinate ⇌ AMP + Fumarate  (cytosol)
   Genes: 1446494_._3_._peg_._1659 or 1446494_._3_._peg_._1659

21. 1-(5'-Phosphoribosyl)-5-amino-4-(N-succinocarboxamide)-imidazole AMP-lyase, EC 4.3.2.2
   SAICAR ⇌ H+ + Fumarate + AICAR  (cytosol)
   Genes: 1446494_._3_._peg_._1659 or 1446494_._3_._peg_._1659

22. IMP:NAD+ oxidoreductase, EC 1.1.1.205
   H2O + NAD + IMP ⇌ NADH + H+ + XMP  (cytosol)
   Genes: 1446494_._3_._peg_._85

23. ATP:GMP phosphotransferase, EC 2.7.4.8
   ATP + H+ + GMP ⇌ ADP + GDP  (cytosol)
   Genes: 1446494_._3_._peg_._1138 or 1446494_._3_._peg_._1138

24. Deoxyguanosine:orthophosphate ribosyltransferase, EC 2.4.2.1, 2.4.2.4
   Phosphate + Deoxyguanosine ⇌ Guanine + deoxyribose-1-phosphate  (cytosol)
   Genes: 1446494_._3_._peg_._132

25. Guanine aminohydrolase, EC 3.5.4.3
   H2O + H+ + Guanine → NH3 + XAN  (cytosol)
   Genes: 1446494_._3_._peg_._1641 or 1446494_._3_._peg_._2095

26. XMP:pyrophosphate phosphoribosyltransferase, EC 2.4.2.22, 2.4.2.8
   PRPP + XAN → PPi + H+ + XMP  (cytosol)
   Genes: 1446494_._3_._peg_._2469 or 1446494_._3_._peg_._1662

27. Xanthosine:orthophosphate ribosyltransferase, EC 2.4.2.-, 2.4.2.1
   Phosphate + Xanthosine ⇌ XAN + Ribose 1-phosphate  (cytosol)
   Genes: 1446494_._3_._peg_._132

28. inosine:phosphate alpha-D-ribosyltransferase, EC 2.4.2.1, 2.4.2.15
   Phosphate + Inosine ⇌ HYXN + Ribose 1-phosphate  (cytosol)
   Genes: 1446494_._3_._peg_._132

29. IMP:diphosphate phospho-D-ribosyltransferase, EC 2.4.2.8
   PRPP + HYXN → PPi + H+ + IMP  (cytosol)
   Genes: 1446494_._3_._peg_._2469

30. Deoxyinosine:orthophosphate ribosyltransferase, EC 2.4.2.1, 2.4.2.4
   Phosphate + Deoxyinosine ⇌ HYXN + deoxyribose-1-phosphate  (cytosol)
   Genes: 1446494_._3_._peg_._132

31. Deoxyadenosine:orthophosphate ribosyltransferase, EC 2.4.2.1
   Phosphate + Deoxyadenosine ⇌ Adenine + deoxyribose-1-phosphate  (cytosol)
   Genes: 1446494_._3_._peg_._132

32. AMP:diphosphate phospho-D-ribosyltransferase, EC 2.4.2.7, 2.4.2.8
   PRPP + Adenine → PPi + AMP + H+  (cytosol)
   Genes: 1446494_._3_._peg_._1212

33. Adenosine:phosphate alpha-D-ribosyltransferase, EC 2.4.2.1
   Phosphate + Adenosine ⇌ Adenine + Ribose 1-phosphate  (cytosol)
   Genes: 1446494_._3_._peg_._132

34. urate-3-ribonucleoside:phosphate D-ribosyltransferase, EC 2.4.2.16
   Phosphate + Urate-3-ribonucleoside ⇌ Urate + Ribose 1-phosphate  (cytosol)
   Genes: 1446494_._3_._peg_._2094

35. 1-(5-Phosphoribosyl)-5-amino-4-carboxyimidazole:L-aspartate ligase (ADP-forming), EC 6.3.2.6
   ATP + L-Aspartate + 5'-Phosphoribosyl-4-carboxy-5-aminoimidazole → ADP + Phosphate + H+ + SAICAR  (cytosol)
   Genes: 1446494_._3_._peg_._1013 or 1446494_._3_._peg_._1018

36. ATP:IDP phosphotransferase, EC 2.7.4.6
   ATP + IDP ⇌ ADP + ITP  (cytosol)
   Genes: 1446494_._3_._peg_._2059

37. ADPribose ribophosphohydrolase, EC 3.6.1.-, 3.6.1.13, 3.6.1.21
   H2O + ADPribose → AMP + 2 H+ + ribose-5-phosphate  (cytosol)
   Genes: 1446494_._3_._peg_._1336 or 1446494_._3_._peg_._1482

38. ATP:deoxyadenosine 5'-phosphotransferase, EC 2.7.1.76
   ATP + Deoxyadenosine ⇌ ADP + H+ + dAMP  (cytosol)
   Genes: 1446494_._3_._peg_._1573 and 1446494_._3_._peg_._1573

39. ATP:dAMP phosphotransferase, EC 2.7.4.11, 2.7.4.3
   ATP + H+ + dAMP ⇌ ADP + dADP  (cytosol)
   Genes: 1446494_._3_._peg_._2417

40. ATP:dADP phosphotransferase, EC 2.7.4.6
   ATP + dADP ⇌ ADP + dATP  (cytosol)
   Genes: 1446494_._3_._peg_._2059

41. 2'-Deoxyadenosine 5'-diphosphate:oxidized-thioredoxin 2'-oxidoreductase, EC 1.17.4.1
   ADP + trdrd → H2O + dADP + trdox  (cytosol)
   Genes: 1446494_._3_._peg_._1300 and 1446494_._3_._peg_._1301 and 1446494_._3_._peg_._2050

42. ATP:GTP 3'-diphosphotransferase, EC 2.7.6.5
   ATP + GTP ⇌ AMP + 2 H+ + Guanosine 5'-triphosphate,3'-diphosphate  (cytosol)
   Genes: 1446494_._3_._peg_._1233 or 1446494_._3_._peg_._1893

43. ATP diphosphate-lyase (cyclizing; 3',5'-cyclic-AMP-forming), EC 4.6.1.1
   ATP → PPi + H+ + cAMP  (cytosol)
   Genes: 1446494_._3_._peg_._1894 or 1446494_._3_._peg_._1894

44. 2',3'-Cyclic AMP 3'-nucleotidohydrolase, EC 3.1.4.16
   H2O + 2',3'-Cyclic AMP → H+ + 3'-AMP  (cytosol)
   Genes: 1446494_._3_._peg_._1414

45. 2',3'-Cyclic GMP 3'-nucleotidohydrolase, EC 3.1.4.16
   H2O + 2',3'-Cyclic GMP → H+ + Gp  (cytosol)
   Genes: 1446494_._3_._peg_._1414

46. ATP:adenosine 5'-phosphotransferase, EC 2.7.1.20, 2.7.1.74
   ATP + Adenosine ⇌ ADP + AMP + H+  (cytosol)
   Genes: 1446494_._3_._peg_._1061

47. 2'-Deoxyguanosine 5'-diphosphate:oxidized-thioredoxin 2'-oxidoreductase, EC 1.17.4.1
   GDP + trdrd → H2O + dGDP + trdox  (cytosol)
   Genes: 1446494_._3_._peg_._1300 and 1446494_._3_._peg_._1301 and 1446494_._3_._peg_._2050

48. 5-Hydroxyisourate amidohydrolase, EC 3.5.2.17
   H2O + 5-Hydroxyisourate → H+ + 5-Hydroxy-2-oxo-4-ureido-2,5-dihydro-1H-imidazole-5-carboxylate  (cytosol)
   Genes: 1446494_._3_._peg_._1319

49. rxn04457
   5-Hydroxy-2-oxo-4-ureido-2,5-dihydro-1H-imidazole-5-carboxylate → CO2 + (R)-Allantoin  (cytosol)

50. Deoxyadenosine aminohydrolase, EC 3.5.4.4
   H2O + H+ + Deoxyadenosine → NH3 + Deoxyinosine  (cytosol)
   Genes: 1446494_._3_._peg_._2095

51. Adenosine aminohydrolase, EC 3.5.4.4
   H2O + H+ + Adenosine → NH3 + Inosine  (cytosol)
   Genes: 1446494_._3_._peg_._2095

52. 2'-Deoxyadenosine 5'-triphosphate:oxydized-thioredoxin 2'-oxidoreductase, EC 1.17.4.2
   ATP + trdrd → H2O + dATP + trdox  (cytosol)
   Genes: 1446494_._3_._peg_._2936

Genes: 1446494_._3_._peg_._2469, 1446494_._3_._peg_._2555, 1446494_._3_._peg_._774, 1446494_._3_._peg_._132, 1446494_._3_._peg_._1659, 1446494_._3_._peg_._1233, 1446494_._3_._peg_._1884, 1446494_._3_._peg_._2417, 1446494_._3_._peg_._2936, 1446494_._3_._peg_._1573, 1446494_._3_._peg_._1212, 1446494_._3_._peg_._1017, 1446494_._3_._peg_._2874, 1446494_._3_._peg_._2059, 1446494_._3_._peg_._2924, 1446494_._3_._peg_._1138, 1446494_._3_._peg_._1013, 1446494_._3_._peg_._1018, 1446494_._3_._peg_._1662, 1446494_._3_._peg_._1020, 1446494_._3_._peg_._1336, 1446494_._3_._peg_._1482, 1446494_._3_._peg_._1021, 1446494_._3_._peg_._2094, 1446494_._3_._peg_._1300, 1446494_._3_._peg_._1301, 1446494_._3_._peg_._2050, 1446494_._3_._peg_._1893, 1446494_._3_._peg_._1894, 1446494_._3_._peg_._1414, 1446494_._3_._peg_._85, 1446494_._3_._peg_._1014, 1446494_._3_._peg_._1015, 1446494_._3_._peg_._1016, 1446494_._3_._peg_._1061, 1446494_._3_._peg_._1319, 1446494_._3_._peg_._1641, 1446494_._3_._peg_._2095, 1446494_._3_._peg_._1019